1262809.0 (lanl/friendlyNets): Exchange and demand reactions
Organism: Clostridium sp. CAG:451
63 reactions.

Boundary reactions, extracellular space, both ways: Pb; Cd2+; H+; Ca2+; Cu2+; Phosphate; L-Proline; Na+; BET; Co2+; Hg2+; Mg; H2O; fe3; CO2.

Boundary reactions, cytosol, leaves the system: Biomass; glycogen(n-1); S-Adenosyl-4-methylthio-2-oxobutanoate.

Boundary reactions, extracellular space, enters the system: L-Lysine; Gly-Gln; NADP; Thiamin; Mn2+; Ciliatine; Deoxyadenosine; Spermidine; Folate; Riboflavin; Nicotinamide ribonucleotide; Chorismate; L-Tryptophan; K+; Gly-Met; Deoxyuridine; GSH; Thymidine; meso-2,6-Diaminopimelate; Zn2+; Putrescine; CoA; Ala-Leu; Ala-His; 8-Amino-7-oxononanoate; Heme; L-Tyrosine; Glycogen; Cl-; ala-L-Thr-L; Cytosine; L-Isoleucine; Deoxycytidine; L-Valine; Fe2+; Deoxyguanosine; L-Arginine; gly-asn-L; S-Adenosyl-L-methionine; L-Phenylalanine; 4-Hydroxybenzoate; Uracil; 1,2-Diacyl-sn-glycerol dioctadecanoyl; Ala-Ala.

Boundary reactions, extracellular space, leaves the system: 7-8-Diaminononanoate.